# Cardiolipin Biosynthesis CL(15:0/i-17:0/i-19:0/23:0) (SMP0663802)

Organism: Rattus norvegicus
Category: Metabolite Pathway / Metabolic
Propagated by homology from SMP0223288

## Summary
Cardiolipin (CL) is an important component of the inner mitochondrial membrane where it constitutes about 20% of the total lipid composition. It is essential for the optimal function of numerous enzymes that are involved in mitochondrial energy metabolism (Wikipedia). Cardiolipin biosynthesis occurs mainly in the mitochondria, but there also exists an alternative synthesis route for CDP-diacylglycerol that takes place in the endoplasmic reticulum. This second route may supplement this pathway. All membrane-localized enzymes are coloured dark green in the image. First, dihydroxyacetone phosphate (or glycerone phosphate) from glycolysis is used by the cytosolic enzyme glycerol-3-phosphate dehydrogenase [NAD(+)] to synthesize sn-glycerol 3-phosphate. Second, the mitochondrial outer membrane enzyme glycerol-3-phosphate acyltransferase esterifies an acyl-group to the sn-1 position of sn-glycerol 3-phosphate to form 1-acyl-sn-glycerol 3-phosphate (lysophosphatidic acid or LPA). Third, the enzyme 1-acyl-sn-glycerol-3-phosphate acyltransferase converts LPA into phosphatidic acid (PA or 1,2-diacyl-sn-glycerol 3-phosphate) by esterifying an acyl-group to the sn-2 position of the glycerol backbone. PA is then transferred to the inner mitochondrial membrane to continue cardiolipin synthesis. Fourth, magnesium-dependent phosphatidate cytidylyltransferase catalyzes the conversion of PA into CDP-diacylglycerol. Fifth, CDP-diacylglycerol--glycerol-3-phosphate 3-phosphatidyltransferase synthesizes phosphatidylglycerophosphate (PGP). Sixth, phosphatidylglycerophosphatase and protein-tyrosine phosphatase dephosphorylates PGP to form phosphatidylglycerol (PG). Last, cardiolipin synthase catalyzes the synthesis of cardiolipin by transferring a phosphatidyl group from a second CDP-diacylglycerol to PG. It requires a divalent metal cation cofactor.

## References
PMID 15057822, PMID 22673903, PMID 15489334, PMID 15632090